Path2Models BMID000000141644: Purine metabolism
Organism: Chlamydophila pecorum (strain ATCC VR-628 / E58)
52 reactions and 41 genes.
The model assigns no subsystems; reactions are grouped by the KEGG pathway of their KEGG reaction, so a group may be only a fragment of its pathway. Arrows are two-way because the pipeline did not curate directions.

1. ATP:pyruvate 2-O-phosphotransferase (MNXR4545_i), EC 2.7.1.40
   pyruvate + ATP <=> H(+) + ADP + phosphoenolpyruvate  (intracellular)
   Genes: G5S_1050 or G5S_0429 or MetaCyc_GHCA_968_MONOMER

2. GTP:pyruvate 2-O-phosphotransferase (MNXR59149_i), EC 2.7.1.40
   H(+) + pyruvate + GTP <=> H(+) + GDP(2-) + phosphoenolpyruvate  (intracellular)
   Genes: G5S_1050 or G5S_0429

3. 2'-Deoxyguanosine 5'-diphosphate:oxidized-thioredoxin 2'-oxidoreductase (MNXR55888_i), EC 1.17.4.1
   thioredoxin + GDP(2-) <=> thioredoxin disulfide + H2O + dGDP  (intracellular)
   Genes: G5S_0052 or G5S_0053

4. ATP:dGMP phosphotransferase (MNXR55214_i), EC 2.7.4.12, 2.7.4.8
   dGDP + ADP <=> ATP + dGMP(2-)  (intracellular)
   Genes: G5S_1027

5. 2'-Deoxyguanosine 5'-monophosphate phosphohydrolase (MNXR3881_i), EC 3.1.3.2, 3.1.3.31, 3.1.3.5, 3.1.3.6, 3.6.1.11
   H2O + dGMP(2-) <=> 2'-deoxyguanosine + phosphate  (intracellular)
   Genes: G5S_0880

6. ATP:deoxyguanosine 5'-phosphotransferase (MNXR1527_i), EC 2.7.1.113, 2.7.1.74
   H(+) + dGMP(2-) + ADP <=> ATP + 2'-deoxyguanosine  (intracellular)
   Genes: G5S_0880

7. 2'-Deoxyguanosine 5'-triphosphate diphosphohydrolase (MNXR3894_i), EC 3.5.4.25, 3.6.1.-, 3.6.1.19, 3.6.1.23, 3.6.1.55, 3.6.1.56
   H2O + dGTP(3-) <=> H(+) + diphosphate(3-) + dGMP(2-)  (intracellular)
   Genes: G5S_0267

8. ATP:polynucleotide adenylyltransferase (MNXR59150_i), EC 2.7.7.19, 2.7.7.48, 2.7.7.6
   ATP + A 3'-phosphopolynucleotide <=> diphosphate(3-) + A 3'-phosphopolynucleotide  (intracellular)
   Genes: G5S_0419 or G5S_1065 or G5S_1066

9. polyribonucleotide:phosphate adenylyltransferase (MNXR59152_i), EC 2.7.7.8
   A 3'-phosphopolynucleotide + phosphate <=> A 3'-phosphopolynucleotide + ADP  (intracellular)
   Genes: G5S_0034

10. polyribonucleotide:phosphate guanylyltransferase (MNXR59154_i), EC 2.7.7.8
   A 3'-phosphopolynucleotide + phosphate <=> GDP(2-) + A 3'-phosphopolynucleotide  (intracellular)
   Genes: G5S_0034

11. GTP:RNA guanylyltransferase (DNA-directed) (MNXR59156_i), EC 2.7.7.48, 2.7.7.6
   A 3'-phosphopolynucleotide + GTP <=> diphosphate(3-) + A 3'-phosphopolynucleotide  (intracellular)
   Genes: G5S_0419 or G5S_1065 or G5S_1066

12. Deoxyadenosine 5'-triphosphate:DNA deoxynucleotidyltransferase (DNA-directed) (MNXR14582_i), EC 2.7.7.7
   diphosphate(3-) + DNA <=> dATP + DNA  (intracellular)
   Genes: G5S_0379 or G5S_0390 or G5S_0437 or G5S_0677 or G5S_0724 or G5S_0756 or G5S_0795 or G5S_0866

13. ATP:dADP phosphotransferase (MNXR55765_i), EC 2.7.4.6
   ATP + dADP <=> dATP + ADP  (intracellular)
   Genes: G5S_0429 or G5S_1050 or MetaCyc_GHCA_406_MONOMER

14. dATP:pyruvate 2-O-phosphotransferase (MNXR59224_i), EC 2.7.1.40
   pyruvate + dATP <=> H(+) + dADP + phosphoenolpyruvate  (intracellular)
   Genes: G5S_1050 or G5S_0429

15. 2'-Deoxyadenosine 5'-diphosphate:oxidized-thioredoxin 2'-oxidoreductase (MNXR55886_i), EC 1.17.4.1
   thioredoxin + ADP <=> thioredoxin disulfide + H2O + dADP  (intracellular)
   Genes: G5S_0052 or G5S_0053 or MetaCyc_GHCA_49_MONOMER or MetaCyc_GHCA_50_MONOMER

16. ATP:dAMP phosphotransferase (MNXR55198_i), EC 2.7.4.11, 2.7.4.3
   dADP + ADP <=> ATP + dAMP  (intracellular)
   Genes: G5S_0898

17. 2'-Deoxyadenosine 5'-monophosphate phosphohydrolase (MNXR3879_i), EC 3.1.3.5
   H2O + dAMP <=> 2'-deoxyadenosine + phosphate  (intracellular)
   Genes: G5S_0880

18. ATP:deoxyadenosine 5'-phosphotransferase (MNXR1405_i), EC 2.7.1.74, 2.7.1.76
   H(+) + dAMP + ADP <=> ATP + 2'-deoxyadenosine  (intracellular)
   Genes: G5S_0880

19. dGTP:pyruvate 2-O-phosphotransferase (MNXR59293_i), EC 2.7.1.40
   pyruvate + dGTP(3-) <=> H(+) + dGDP + phosphoenolpyruvate  (intracellular)
   Genes: G5S_1050 or G5S_0429

20. ATP:dGDP phosphotransferase (MNXR55762_i), EC 2.7.4.6
   H(+) + ATP + dGDP <=> dGTP(3-) + ADP  (intracellular)
   Genes: G5S_0429 or G5S_1050 or MetaCyc_GHCA_406_MONOMER

21. Deoxyguanosine 5'-triphosphate:DNA deoxynucleotidyltransferase (DNA-directed) (MNXR14583_i), EC 2.7.7.7
   diphosphate(3-) + DNA <=> dGTP(3-) + DNA  (intracellular)
   Genes: G5S_0379 or G5S_0390 or G5S_0437 or G5S_0677 or G5S_0724 or G5S_0756 or G5S_0795 or G5S_0866

22. Xanthosine-5'-phosphate:ammonia ligase (AMP-forming) (MNXR2788_i), EC 6.3.4.1, 6.3.5.2
   2 H(+) + diphosphate(3-) + GMP(3-) + AMP <=> NH4(+) + 5'-xanthylate(2-) + ATP  (intracellular)
   Genes: G5S_0927 or MetaCyc_GHCA_857_MONOMER

23. IMP:NAD+ oxidoreductase (MNXR3100_i), EC 1.1.1.205
   H(+) + NADH(2-) + 5'-xanthylate(2-) <=> IMP(2-) + H2O + NAD(+)  (intracellular)
   Genes: G5S_0926 or MetaCyc_GHCA_856_MONOMER

24. Inosine 5'-monophosphate phosphohydrolase (MNXR3873_i), EC 3.1.3.1, 3.1.3.31, 3.1.3.5
   inosine + phosphate <=> IMP(2-) + H2O  (intracellular)
   Genes: G5S_0880

25. Inosine 5'-triphosphate pyrophosphohydrolase (MNXR3904_i), EC 3.6.1.-, 3.6.1.19, 3.6.1.8
   H2O + ITP(3-) <=> H(+) + diphosphate(3-) + IMP(2-)  (intracellular)
   Genes: G5S_0267

26. IMP:L-aspartate ligase (GDP-forming) (MNXR54990_i), EC 6.3.4.4
   H(+) + IMP(2-) + L-aspartate(1-) + GTP <=> 2 H(+) + GDP(2-) + N(6)-(1,2-dicarboxylatoethyl)-AMP(4-) + phosphate  (intracellular)

27. N6-(1,2-dicarboxyethyl)AMP AMP-lyase (fumarate-forming) (MNXR514_i), EC 4.3.2.2
   AMP + fumarate(2-) <=> N(6)-(1,2-dicarboxylatoethyl)-AMP(4-)  (intracellular)

28. ATP:GMP phosphotransferase (MNXR55568_i), EC 2.7.4.8
   H(+) + GMP(3-) + ATP <=> GDP(2-) + ADP  (intracellular)
   Genes: G5S_1027 or MetaCyc_GHCA_945_MONOMER

29. ATP:GDP phosphotransferase (MNXR55757_i), EC 2.7.4.6, 2.7.4.8
   H(+) + GTP + ADP <=> ATP + GDP(2-)  (intracellular)
   Genes: G5S_0429 or G5S_1050

30. guanosine-3',5'-bis(diphosphate) 3'-diphosphohydrolase (MNXR55843_i), EC 3.1.7.2
   H(+) + guanosine 3',5'-bis(diphosphate) + H2O <=> diphosphate(3-) + GDP(2-)  (intracellular)

31. Xanthosine-5'-phosphate:L-glutamine amido-ligase (AMP-forming) (MNXR32727_i), EC 6.3.4.1, 6.3.5.2
   H2O + 5'-xanthylate(2-) + ATP + L-glutamine zwitterion <=> 2 H(+) + diphosphate(3-) + GMP(3-) + AMP + L-glutamate  (intracellular)
   Genes: G5S_0927 or MetaCyc_GHCA_857_MONOMER

32. Guanosine 5'-monophosphate phosphohydrolase (MNXR3882_i), EC 3.1.3.1, 3.1.3.2, 3.1.3.25, 3.1.3.31, 3.1.3.5, 3.1.3.6, 3.6.1.11
   guanosine + phosphate <=> GMP(3-) + H2O  (intracellular)
   Genes: G5S_0880

33. GTP diphosphohydrolase (diphosphate-forming) (MNXR3897_i), EC 3.5.4.25, 3.6.1.19, 3.6.1.55, 3.6.1.8, 3.6.1.9
   H2O + GTP <=> H(+) + diphosphate(3-) + GMP(3-)  (intracellular)
   Genes: G5S_0267

34. GMP:diphosphate 5-phospho-alpha-D-ribosyltransferase (MNXR55611_i), EC 2.4.2.22, 2.4.2.7, 2.4.2.8
   guanine + 5-phosphoribosyl diphosphate <=> diphosphate(3-) + GMP(3-)  (intracellular)

35. XTP pyrophosphohydrolase (MNXR3896_i), EC 3.6.1.-, 3.6.1.19
   H(+) + diphosphate(3-) + 5'-xanthylate(2-) <=> XTP(3-) + H2O  (intracellular)
   Genes: G5S_0267

36. 2'-Deoxyinosine-5'-triphosphate pyrophosphohydrolase (MNXR55792_i), EC 3.6.1.-, 3.6.1.19
   dITP + H2O <=> H(+) + diphosphate(3-) + dIMP  (intracellular)
   Genes: G5S_0267

37. AMP:diphosphate phospho-D-ribosyltransferase (MNXR54984_i), EC 2.4.2.7, 2.4.2.8
   adenine + 5-phosphoribosyl diphosphate <=> diphosphate(3-) + AMP  (intracellular)

38. Xanthosine 5'-phosphate phosphohydrolase (MNXR3872_i), EC 3.1.3.5
   H2O + 5'-xanthylate(2-) <=> xanthosine + phosphate  (intracellular)
   Genes: G5S_0880

39. ATP:D-ribose-5-phosphate diphosphotransferase (MNXR55861_i), EC 2.7.6.1
   H(+) + AMP + 5-phosphoribosyl diphosphate <=> ATP + D-ribose 5-phosphate  (intracellular)
   Genes: G5S_1081 or MetaCyc_GHCA_998_MONOMER

40. AMP phosphoribohydrolase (MNXR55044_i), EC 3.2.2.4
   adenine + D-ribose 5-phosphate <=> AMP + H2O  (intracellular)
   Genes: G5S_0139 or MetaCyc_GHCA_132_MONOMER

41. ATP:ADP phosphatransferase (MNXR883_i), EC 2.4.2.12, 2.7.4.6, 3.6.4.10
   ATP + ADP <=> ATP + ADP  (intracellular)
   Genes: G5S_0429 or G5S_1050

42. ATP:AMP phosphotransferase (MNXR479_i), EC 2.7.4.3
   AMP + ATP <=> 2 ADP  (intracellular)
   Genes: G5S_0898 or MetaCyc_GHCA_18_MONOMER or MetaCyc_GHCA_831_MONOMER

43. ATP:IDP phosphotransferase (MNXR55766_i), EC 2.7.4.6
   H(+) + ATP + IDP <=> ITP(3-) + ADP  (intracellular)
   Genes: G5S_0429

44. ATP:dIDP phosphotransferase (MNXR55758_i), EC 2.7.4.6
   dIDP + ATP <=> dITP + ADP  (intracellular)
   Genes: G5S_0429

45. ATP phosphohydrolase (MNXR892_i), EC 3.6.3.6
   H2O + ATP <=> H(+) + ADP + phosphate  (intracellular)
   Genes: G5S_1056 or G5S_1057 or G5S_1058 or G5S_1059 or G5S_1061

46. ATP:adenylylsulfate 3'-phosphotransferase (MNXR513_i), EC 2.7.1.25
   H(+) + 3'-phosphoadenosine-5'-phosphosulfate + ADP <=> adenosine 5'-phosphosulfate + ATP  (intracellular)
   Genes: G5S_0112

47. ATP:adenosine 5'-phosphotransferase (MNXR486_i), EC 2.7.1.20, 2.7.1.74
   H(+) + AMP + ADP <=> adenosine + ATP  (intracellular)
   Genes: G5S_0880

48. Adenosine 5'-monophosphate phosphohydrolase (MNXR3880_i), EC 3.1.3.1, 3.1.3.2, 3.1.3.31, 3.1.3.5, 3.1.3.6, 3.6.1.11, 3.6.1.5, 3.6.1.9
   adenosine + phosphate <=> AMP + H2O  (intracellular)
   Genes: G5S_0880

49. Adenosine:phosphate alpha-D-ribosyltransferase (MNXR4522_i), EC 2.4.2.1, 2.4.2.28
   adenosine + phosphate <=> adenine + alpha-D-ribose 1-phosphate(2-)  (intracellular)

50. guanosine:phosphate alpha-D-ribosyltransferase (MNXR4524_i), EC 2.4.2.1, 2.4.2.15
   guanine + alpha-D-ribose 1-phosphate(2-) <=> guanosine + phosphate  (intracellular)

51. guanosine 3'-diphosphate 5'-triphosphate 5'-phosphohydrolase (MNXR55609_i), EC 3.6.1.11, 3.6.1.40
   2 H(+) + guanosine 3',5'-bis(diphosphate) + phosphate <=> H(+) + guanosine 3'-diphosphate 5'-triphosphate + H2O  (intracellular)

52. ATP:GTP 3'-diphosphotransferase (MNXR55610_i), EC 2.7.6.5
   H(+) + AMP + guanosine 3'-diphosphate 5'-triphosphate <=> ATP + GTP  (intracellular)

Genes: G5S_1050, G5S_0429, MetaCyc_GHCA_968_MONOMER, G5S_1081, MetaCyc_GHCA_998_MONOMER, G5S_0052, G5S_0053, G5S_0034, G5S_0419, G5S_1065, G5S_1066, G5S_0379, G5S_0390, G5S_0437, G5S_0677, G5S_0724, G5S_0756, G5S_0795, G5S_0866, MetaCyc_GHCA_406_MONOMER, MetaCyc_GHCA_49_MONOMER, MetaCyc_GHCA_50_MONOMER, G5S_0898, MetaCyc_GHCA_18_MONOMER, MetaCyc_GHCA_831_MONOMER, G5S_0880, G5S_0139, MetaCyc_GHCA_132_MONOMER, G5S_0926, MetaCyc_GHCA_856_MONOMER, G5S_0927, MetaCyc_GHCA_857_MONOMER, G5S_1027, MetaCyc_GHCA_945_MONOMER, G5S_0267, G5S_1056, G5S_1057, G5S_1058, G5S_1059, G5S_1061, G5S_0112